Pyrimidine catabolism in Salmonella enterica subsp enterica serovar Typhimurium str ST1660 06
Subsystem of AGORA2 Salmonella enterica subsp enterica serovar Typhimurium str ST1660 06, a genome-scale metabolic model of Salmonella enterica subsp enterica serovar Typhimurium str ST1660 06, version 2.01. It holds 16 reactions and 21 genes.

reaction | equation | compartment | EC | gene rule | PMID
ATP:2-deoxy-5-hydroxymethylcytidine-5-diphosphate phosphotransferase | 2-Deoxy-5-hydroxymethylcytidine-5-diphosphate + ATP <-> 2-Deoxy-5-hydroxymethylcytidine-5-triphosphate + ADP | cytosol | - | WP_000963846.1 | -
Cytosine Deaminase | cytosine + H2O + H+ -> Ammonium + uracil | cytosol | 3.5.4.1 | WP_001180690.1 or AX02_RS21870 | -
Pyrimidine-Nucleoside Phosphorylase (Uracil) | phosphate + Uridine <-> alpha-D-Ribose 1-phosphate + uracil | cytosol | 2.4.2.2, 2.4.2.3 | AX02_RS00470 or WP_000045169.1 | -
dCTP aminohydrolase (dUMP-forming) | dCTP + 2 H2O -> dUMP + Ammonium + Diphosphate | cytosol | - | WP_000553526.1 or AX02_RS15640 | -
5-Nucleotidase (dUMP) | dUMP + H2O -> Deoxyuridine + phosphate | cytosol | 3.1.3.5, 3.1.3.89 | (AX02_RS01175 or AX02_RS03940 or WP_044815488.1 or AX02_RS06415) or AX02_RS19635 | -
Dihydropyrimidinase (5, 6-Dihydrouracil) | 5,6-dihydrouracil + H2O -> N-carbamoyl-beta-alaninate + H+ | cytosol | 3.5.2.2 | AX02_RS17220 | -
Dihydropyrimidinase (Dihydrothymine) | 5,6-dihydrothymine + H2O -> 3-Ureidoisobutyrate + H+ | cytosol | 3.5.2.2 | AX02_RS17220 | -
DUTP Diphosphatase | dUTP + H2O -> dUMP + H+ + Diphosphate | cytosol | 3.6.1.-, 3.6.1.23, 3.6.1.9 | (AX02_RS23960 or WP_000717792.1) or (AX02_RS21160 or WP_001281933.1 or WP_001738110.1) | -
5-Methylcytosine aminohydrolase | 5-Methylcytosine + H2O + H+ -> Ammonium + Thymine | cytosol | 3.5.4.1 | WP_001180690.1 or AX02_RS21870 | -
Thymidine Phosphorylase | phosphate + Thymidine <-> 2-Deoxy-D-ribose 1-phosphate + Thymine | cytosol | 2.4.2.2, 2.4.2.4 | AX02_RS03600 or WP_000477838.1 | -
5-Nucleotidase (UMP) | H2O + UMP -> phosphate + Uridine | cytosol | 3.1.3.5 | AX02_RS01175 or WP_044815488.1 or AX02_RS06415 or AX02_RS03940 | -
5-Nucleotidase (dCMP) | dCMP + H2O -> Deoxycytidine + phosphate | cytosol | 3.1.3.5, 3.1.3.89 | WP_044815488.1 or AX02_RS06415 or AX02_RS03940 or AX02_RS01175 | -
Deoxycytidine Deaminase | Deoxycytidine + H2O + H+ -> Deoxyuridine + Ammonium | cytosol | 3.5.4.5 | (AX02_RS15640 or WP_000553526.1) or AX02_RS06655 | -
5-Nucleotidase (CMP) | CMP + H2O -> Cytidine + phosphate | cytosol | 3.1.3.5, 3.1.3.91 | AX02_RS01175 or AX02_RS06415 or WP_044815488.1 or AX02_RS03940 | -
Cytidine Deaminase | Cytidine + H2O + H+ -> Ammonium + Uridine | cytosol | 3.5.4.5 | (WP_000553526.1 or AX02_RS15640) or AX02_RS06655 | -
5-Nucleotidase (dTMP) | dTMP + H2O -> phosphate + Thymidine | cytosol | 3.1.3.35, 3.1.3.5, 3.1.3.89 | WP_044815488.1 or AX02_RS06415 or AX02_RS03940 or AX02_RS01175 | -